Pathway: Pinene, camphor and geraniol degradation - Thermaerobacter sp. PB12/4term
KEGG pathway thep00907
Organism: Thermaerobacter sp. PB12/4term (Prokaryotes > Bacteria > Clostridia > Thermaerobacter)
Derived from the reference map by orthology, which does not show that the pathway is active here.
Class: Metabolism > Metabolism of terpenoids and polyketides

[Reactions]
  3-Hydroxy-3-(4-methylpent-3-en-1-yl)glutaryl-CoA => 7-Methyl-3-oxo-6-octenoyl-CoA. 3-Hydroxy-3-(4-methylpent-3-en-1-yl)glutaryl-CoA <=> 7-Methyl-3-oxo-6-octenoyl-CoA + Acetate (R08090, EC 4.1.3.4). Catalysed by hydroxymethylglutaryl-CoA lyase: DYI95_005215.
  7-Methyl-3-oxo-6-octenoyl-CoA => 5-Methylhex-4-enoyl-CoA. 7-Methyl-3-oxo-6-octenoyl-CoA + CoA <=> 5-Methylhex-4-enoyl-CoA + Acetyl-CoA (R08091, EC 2.3.1.16). Catalysed by acetyl-CoA acyltransferase: DYI95_001730, DYI95_004475.
  (2E)-5-Methylhexa-2,4-dienoyl-CoA => 3-Hydroxy-5-methylhex-4-enoyl-CoA. (2E)-5-Methylhexa-2,4-dienoyl-CoA + H2O <=> 3-Hydroxy-5-methylhex-4-enoyl-CoA (R08093, EC 4.2.1.17). Catalysed by enoyl-CoA hydratase: DYI95_007015.
  5-Methyl-3-oxo-4-hexenoyl-CoA => 3-Methylcrotonyl-CoA. 5-Methyl-3-oxo-4-hexenoyl-CoA + CoA <=> 3-Methylcrotonyl-CoA + Acetyl-CoA (R08095, EC 2.3.1.16). Catalysed by acetyl-CoA acyltransferase: DYI95_001730, DYI95_004475.
  cis-2-Methyl-5-isopropylhexa-2,5-dienoyl-CoA => 3-Hydroxy-2,6-dimethyl-5-methylene-heptanoyl-CoA. cis-2-Methyl-5-isopropylhexa-2,5-dienoyl-CoA + H2O <=> 3-Hydroxy-2,6-dimethyl-5-methylene-heptanoyl-CoA (R06411, EC 4.2.1.17). Catalysed by enoyl-CoA hydratase: DYI95_007015.
  trans-2-Methyl-5-isopropylhexa-2,5-dienoyl-CoA => 3-Hydroxy-2,6-dimethyl-5-methylene-heptanoyl-CoA. trans-2-Methyl-5-isopropylhexa-2,5-dienoyl-CoA + H2O <=> 3-Hydroxy-2,6-dimethyl-5-methylene-heptanoyl-CoA (R06412, EC 4.2.1.17). Catalysed by enoyl-CoA hydratase: DYI95_007015.
